Polyketide sugar unit biosynthesis in Thermoplasma acidophilum (strain ATCC 25905 / DSM 1728 / JCM 9062 / NBRC 15155 / AMRC-C165)
Subsystem of Path2Models BMID000000140373, a genome-scale metabolic model of Thermoplasma acidophilum (strain ATCC 25905 / DSM 1728 / JCM 9062 / NBRC 15155 / AMRC-C165). It holds 1 reaction and 1 gene.
The model assigns no subsystems; reactions are grouped by the KEGG pathway of their KEGG reaction, so a group may be only a fragment of its pathway. Arrows are two-way because the pipeline did not curate directions.

1. dTTP:alpha-D-glucose-1-phosphate thymidylyltransferase (MNXR31449_i), EC 2.7.7.24, 2.7.7.33
   H(+) + diphosphate(3-) + dTDP-alpha-D-glucose <=> H(+) + dTTP(3-) + alpha-D-glucose 1-phosphate(2-)  (intracellular)
   Genes: Ta1074
   KEGG R02328